A KEGG organism pathway
Organism: Xanthomonas citri pv. citri UI7 (Prokaryotes > Bacteria > other Gammaproteobacteria > Xanthomonas) (part 7 of 8)
Derived from the reference map by orthology, which does not show that the pathway is active here.

[Further reactions]
* Links Ubiquinol and Ubiquinone. 2 Ubiquinol + Oxygen + 4 H+ <=> 2 Ubiquinone + 2 H2O + 4 H+ (R11325, EC 7.1.1.7). Catalysed by cytochrome bd ubiquinol oxidase subunit I: J159_02497, J159_03143, J159_03887; cytochrome bd ubiquinol oxidase subunit II: J159_02498, J159_03142, J159_03888.
* Links Ubiquinol and Ubiquinone. 2 Ubiquinol + Oxygen + 8 H+ <=> 2 Ubiquinone + 2 H2O + 8 H+ (R11335, EC 7.1.1.3). Catalysed by cytochrome o ubiquinol oxidase subunit II: J159_01397; cytochrome o ubiquinol oxidase subunit I: J159_01398.
* L-Homocysteine <=> L-Methionine. S-Methyl-L-methionine + L-Homocysteine <=> 2 L-Methionine (R11063, EC 2.1.1.10). Catalysed by homocysteine S-methyltransferase: J159_01534.
* meso-2,6-Diaminoheptanedioate <=> UDP-N-acetylmuramoyl-L-alanyl-gamma-D-glutamyl-meso-2,6-diaminopimelate. ATP + UDP-N-acetylmuramoyl-L-alanyl-D-glutamate + meso-2,6-Diaminoheptanedioate <=> ADP + Orthophosphate + UDP-N-acetylmuramoyl-L-alanyl-gamma-D-glutamyl-meso-2,6-diaminopimelate (R02788, EC 6.3.2.13). Catalysed by UDP-N-acetylmuramoyl-L-alanyl-D-glutamate--2,6-diaminopimelate ligase: J159_00897.
* UDP-N-acetylmuramoyl-L-alanyl-gamma-D-glutamyl-meso-2,6-diaminopimelate <=> UDP-N-acetylmuramoyl-L-alanyl-D-glutamyl-6-carboxy-L-lysyl-D-alanyl-D-alanine. ATP + UDP-N-acetylmuramoyl-L-alanyl-gamma-D-glutamyl-meso-2,6-diaminopimelate + D-Alanyl-D-alanine <=> ADP + Orthophosphate + UDP-N-acetylmuramoyl-L-alanyl-D-glutamyl-6-carboxy-L-lysyl-D-alanyl-D-alanine (R04617, EC 6.3.2.10). Catalysed by UDP-N-acetylmuramoyl-tripeptide--D-alanyl-D-alanine ligase: J159_00898.
* UDP-N-acetylmuramoyl-L-alanyl-D-glutamyl-6-carboxy-L-lysyl-D-alanyl-D-alanine <=> Undecaprenyl-diphospho-N-acetylmuramoyl-L-alanyl-D-glutamyl-meso-2,6-diaminopimeloyl-D-alanyl-D-alanine. UDP-N-acetylmuramoyl-L-alanyl-D-glutamyl-6-carboxy-L-lysyl-D-alanyl-D-alanine + di-trans,poly-cis-Undecaprenyl phosphate <=> UMP + Undecaprenyl-diphospho-N-acetylmuramoyl-L-alanyl-D-glutamyl-meso-2,6-diaminopimeloyl-D-alanyl-D-alanine (R05630, EC 2.7.8.13). Catalysed by phospho-N-acetylmuramoyl-pentapeptide-transferase: J159_00899.
* Undecaprenyl-diphospho-N-acetylmuramoyl-L-alanyl-D-glutamyl-meso-2,6-diaminopimeloyl-D-alanyl-D-alanine <=> Undecaprenyl-diphospho-N-acetylmuramoyl-(N-acetylglucosamine)-L-alanyl-D-glutamyl-meso-2,6-diaminopimeloyl-D-alanyl-D-alanine. Undecaprenyl-diphospho-N-acetylmuramoyl-L-alanyl-D-glutamyl-meso-2,6-diaminopimeloyl-D-alanyl-D-alanine + UDP-N-acetyl-alpha-D-glucosamine <=> Undecaprenyl-diphospho-N-acetylmuramoyl-(N-acetylglucosamine)-L-alanyl-D-glutamyl-meso-2,6-diaminopimeloyl-D-alanyl-D-alanine + UDP (R05032, EC 2.4.1.227). Catalysed by UDP-N-acetylglucosamine--N-acetylmuramyl-(pentapeptide) pyrophosphoryl-undecaprenol N-acetylglucosamine transferase: J159_00901.
* UDP-glucose <=> D-Glucose 1-phosphate. UDP-glucose + H2O <=> UMP + D-Glucose 1-phosphate (R00287, EC 3.6.1.9). Catalysed by nucleoside triphosphate diphosphatase: J159_03226.
* Sucrose <=> D-Glucose + D-Fructose. Sucrose + H2O <=> D-Fructose + D-Glucose (R00801, EC 3.2.1.20). Catalysed by alpha-glucosidase: J159_02766, J159_02770, J159_03472.
* Sucrose <=> D-Fructose. Sucrose + Amylose <=> D-Fructose + Amylose (R01823, EC 2.4.1.4). Catalysed by amylosucrase: J159_03652.
* alpha,alpha-Trehalose <=> D-Glucose. alpha,alpha-Trehalose + H2O <=> 2 D-Glucose (R00010, EC 3.2.1.28). Catalysed by alpha,alpha-trehalase: J159_00723.
* UDP-glucose <=> alpha,alpha'-Trehalose 6-phosphate. UDP-glucose + alpha-D-Glucose 6-phosphate <=> UDP + alpha,alpha'-Trehalose 6-phosphate (R02737, EC 2.4.1.15). Catalysed by trehalose 6-phosphate synthase: J159_03371.
* alpha,alpha'-Trehalose 6-phosphate <=> alpha,alpha-Trehalose. alpha,alpha'-Trehalose 6-phosphate + H2O <=> alpha,alpha-Trehalose + Orthophosphate (R02778, EC 3.1.3.12). Catalysed by trehalose 6-phosphate phosphatase: J159_03369.
* UDP-glucose <=> Cellulose. UDP-glucose + Cellulose <=> UDP + Cellulose (R02889, EC 2.4.1.12). Catalysed by cellulose synthase (UDP-forming): J159_03677.
* Cellobiose <=> D-Glucose. Cellobiose + H2O <=> 2 D-Glucose (R00306, EC 3.2.1.21). Catalysed by beta-glucosidase: J159_01591, J159_01937, J159_03237, J159_04020, J159_04363.
* Cellulose <=> Cellodextrin. Cellulose + H2O <=> Cellulose + Cellodextrin (R11307, EC 3.2.1.4). Catalysed by endoglucanase: J159_00139, J159_00140, J159_00141, J159_00464, J159_00732, J159_02685.
* Cellodextrin <=> Cellobiose. Cellodextrin + (n-2) H2O <=> (n-2) D-Glucose + Cellobiose (R02887, EC 3.2.1.21). Catalysed by beta-glucosidase: J159_01591, J159_01937, J159_03237, J159_04020, J159_04363.
* Cellodextrin <=> Cellobiose (R11308, EC 3.2.1.4). Catalysed by endoglucanase: J159_00139, J159_00140, J159_00141, J159_00464, J159_00732, J159_02685.
* beta-D-Glucoside <=> D-Glucose. beta-D-Glucoside + H2O <=> D-Glucose + ROH (R03527, EC 3.2.1.21). Catalysed by beta-glucosidase: J159_01591, J159_01937, J159_03237, J159_04020, J159_04363.
* D-Glucuronolactone <=> D-Glucarate. D-Glucuronolactone + NAD+ + 2 H2O <=> D-Glucarate + NADH + H+ (R02957, EC 1.2.1.3). Catalysed by aldehyde dehydrogenase (NAD+): J159_01006, J159_04369.
* L-Arabinono-1,4-lactone <=> L-Arabinonate. L-Arabinono-1,4-lactone + H2O <=> L-Arabinonate (R02526, EC 3.1.1.15). Catalysed by L-arabinonolactonase: J159_01906.
* O-Succinyl-L-homoserine <=> 2-Oxobutanoate. O-Succinyl-L-homoserine + H2O <=> 2-Oxobutanoate + Succinate + Ammonia (R00999, EC 2.5.1.48). Catalysed by cystathionine gamma-synthase: J159_03200.
* O-Succinyl-L-homoserine <=> L-Homocysteine. O-Succinyl-L-homoserine + Hydrogen sulfide <=> L-Homocysteine + Succinate (R01288, EC 2.5.1.48). Catalysed by cystathionine gamma-synthase: J159_03200.
* Indole-3-acetaldehyde <=> Indole-3-acetate. Indole-3-acetaldehyde + NAD+ + H2O <=> Indole-3-acetate + NADH + H+ (R02678, EC 1.2.1.3). Catalysed by aldehyde dehydrogenase (NAD+): J159_01006, J159_04369.
* (Indol-3-yl)acetamide <=> Indole-3-acetate. (Indol-3-yl)acetamide + H2O <=> Indole-3-acetate + Ammonia (R03096, EC 3.5.1.4). Catalysed by amidase: J159_01126.
* L-Formylkynurenine <=> Formylanthranilate. L-Formylkynurenine + H2O <=> Formylanthranilate + L-Alanine (R03936, EC 3.7.1.3). Catalysed by kynureninase: J159_01749.
* Anthranilate <=> L-Kynurenine. L-Kynurenine + H2O <=> Anthranilate + L-Alanine (R00987, EC 3.7.1.3). Catalysed by kynureninase: J159_01749.
* 3-Hydroxyanthranilate <=> Cinnavalininate. 2 3-Hydroxyanthranilate + 4 Oxygen <=> Cinnavalininate + 2 Superoxide + 2 Hydrogen peroxide + 2 H+ (R02670, EC 1.11.1.21, 1.11.1.6). Catalysed by catalase: J159_01347, J159_04117, J159_04157; catalase-peroxidase: J159_01439.
* Nicotinate D-ribonucleotide <=> Nicotinate. Nicotinate D-ribonucleotide + Diphosphate + ADP + Orthophosphate <=> Nicotinate + 5-Phospho-alpha-D-ribose 1-diphosphate + ATP + H2O + H+ (R01724, EC 6.3.4.21). Catalysed by nicotinate phosphoribosyltransferase: J159_03680.
* Nicotinate D-ribonucleotide <=> Deamino-NAD+. Deamino-NAD+ + H2O <=> AMP + Nicotinate D-ribonucleotide (R03004, EC 3.6.1.22, 3.6.1.9). Catalysed by NAD+ diphosphatase: J159_00621; nucleoside triphosphate diphosphatase: J159_03226.
* Nicotinate D-ribonucleotide <=> Nicotinate D-ribonucleoside. Nicotinate D-ribonucleotide + H2O <=> Nicotinate D-ribonucleoside + Orthophosphate (R03346, EC 3.1.3.5). Catalysed by 5'-nucleotidase: J159_01744; 5'/3'-nucleotidase: J159_01867.
* NAD+ <=> NADP+. ATP + NAD+ <=> ADP + NADP+ (R00104, EC 2.7.1.23). Catalysed by NAD+ kinase: J159_01743.
* NAD+ <=> NADP+. NADPH + NAD+ + H+ <=> NADP+ + NADH + H+ (R13176, EC 7.1.1.1). Catalysed by proton-translocating NAD(P)+ transhydrogenase subunit alpha: J159_01041, J159_01046; proton-translocating NAD(P)+ transhydrogenase subunit beta: J159_01047.
* dGDP <=> dGTP. dGTP + Pyruvate <=> dGDP + Phosphoenolpyruvate (R01858, EC 2.7.1.40). Catalysed by pyruvate kinase: J159_03504.
* dGDP <=> dGMP. ATP + dGMP <=> ADP + dGDP (R02090, EC 2.7.4.8). Catalysed by guanylate kinase: J159_03555.
* dCDP <=> dCMP. ATP + dCMP <=> ADP + dCDP (R01665, EC 2.7.4.25). Catalysed by CMP/dCMP kinase: J159_02459.
* 4-Methyl-2-oxopentanoate <=> L-Leucine. L-Leucine + H2O + NAD+ <=> 4-Methyl-2-oxopentanoate + Ammonia + NADH + H+ (R01088, EC 1.4.1.9). Catalysed by leucine dehydrogenase: J159_01491.
* Links Enzyme N6-(lipoyl)lysine + 4-Methyl-2-oxopentanoate and [Dihydrolipoyllysine-residue (2-methylpropanoyl)transferase] S-(3-methylbutanoyl)dihydrolipoyllysine. 4-Methyl-2-oxopentanoate + Enzyme N6-(lipoyl)lysine <=> [Dihydrolipoyllysine-residue (2-methylpropanoyl)transferase] S-(3-methylbutanoyl)dihydrolipoyllysine + CO2 (R01702, EC 1.2.4.4). Catalysed by 2-oxoisovalerate dehydrogenase E1 component subunit alpha: J159_00567; 2-oxoisovalerate dehydrogenase E1 component subunit beta: J159_00566.
* 1,4-beta-D-Mannan <=> D-Mannose. 1,4-beta-D-Mannan + (n-1) H2O <=> n D-Mannose (R01332, EC 3.2.1.78). Catalysed by mannan endo-1,4-beta-mannosidase: J159_01940.
* L-Alanine <=> D-Alanine (R00401, EC 5.1.1.1). Catalysed by alanine racemase: J159_03844.
* 4-Guanidinobutanamide <=> 4-Guanidinobutanoate. 4-Guanidinobutanamide + H2O <=> 4-Guanidinobutanoate + Ammonia (R03180, EC 3.5.1.4). Catalysed by amidase: J159_01126.
* L-Arginine <=> D-Arginine (R00567, EC 5.1.1.10). Catalysed by amino-acid racemase: J159_01946.
* Indole <=> L-Tryptophan. L-Serine + Indole <=> L-Tryptophan + H2O (R00674, EC 4.2.1.20). Catalysed by tryptophan synthase alpha chain: J159_02879; tryptophan synthase beta chain: J159_02881.
* Pyridoxal phosphate <=> Pyridoxamine phosphate. Pyridoxamine phosphate + H2O + Oxygen <=> Pyridoxal phosphate + Ammonia + Hydrogen peroxide (R00277, EC 1.4.3.5). Catalysed by pyridoxamine 5'-phosphate oxidase: J159_03170.
* Pyridoxamine phosphate <=> Pyridoxamine. ATP + Pyridoxamine <=> ADP + Pyridoxamine phosphate (R02493, EC 2.7.1.35). Catalysed by pyridoxine kinase: J159_01671.
* D-Gluconic acid <=> D-Glucono-1,5-lactone. D-Glucono-1,5-lactone + H2O <=> D-Gluconic acid (R01519, EC 3.1.1.17). Catalysed by gluconolactonase: J159_00667, J159_04378.
* D-Glucono-1,5-lactone <=> D-Glucose. D-Glucose + Ubiquinone <=> D-Glucono-1,5-lactone + Ubiquinol (R06620, EC 1.1.5.2). Catalysed by quinoprotein glucose dehydrogenase: J159_01782, J159_03372.
* D-Gluconic acid <=> 6-Phospho-D-gluconate. ATP + D-Gluconic acid <=> ADP + 6-Phospho-D-gluconate (R01737, EC 2.7.1.12). Catalysed by gluconokinase: J159_04329.
* 2-Dehydro-3-deoxy-D-gluconate <=> (4S)-4,6-Dihydroxy-2,5-dioxohexanoate. 2-Dehydro-3-deoxy-D-gluconate + NAD+ <=> (4S)-4,6-Dihydroxy-2,5-dioxohexanoate + NADH + H+ (R01542, EC 1.1.1.127). Catalysed by 2-dehydro-3-deoxy-D-gluconate 5-dehydrogenase: J159_00283.
* O-Phospho-L-serine <=> L-Cysteine. O-Phospho-L-serine + Hydrogen sulfide <=> L-Cysteine + Orthophosphate (R07274, EC 2.5.1.47). Catalysed by cysteine synthase: J159_03500, J159_03785.
* Tryptamine <=> Indole-3-acetaldehyde. Tryptamine + H2O + Oxygen <=> Indole-3-acetaldehyde + Ammonia + Hydrogen peroxide (R02173, EC 1.4.3.4). Catalysed by monoamine oxidase: J159_03585.
* Thymidine <=> dTMP. ATP + Thymidine <=> ADP + dTMP (R01567, EC 2.7.1.21). Catalysed by thymidine kinase: J159_04412.
* dTTP <=> dTMP. dTTP + H2O <=> dTMP + Diphosphate (R11323, EC 3.6.1.9, 3.6.1.-). Catalysed by nucleoside triphosphate diphosphatase: J159_03226; nucleoside triphosphate pyrophosphatase: J159_02936.
* dTMP <=> Thymine. dTMP + H2O <=> Thymine + 2-Deoxy-D-ribose 1-phosphate (R12956, EC 3.2.2.10). Catalysed by pyrimidine/purine-5'-nucleotide nucleosidase: J159_02835.
* Thymidine <=> dTMP. dTMP + H2O <=> Thymidine + Orthophosphate (R01569, EC 3.1.3.5). Catalysed by 5'-nucleotidase: J159_01744; 5'/3'-nucleotidase: J159_01867.
* 7,8-Diaminononanoate <=> 8-Amino-7-(carboxyamino)nonanoate. 7,8-Diaminononanoate + CO2 <=> 8-Amino-7-(carboxyamino)nonanoate (R12933, EC 6.3.3.3). Catalysed by dethiobiotin synthetase: J159_03774.
* 3-Hydroxypimeloyl-CoA <=> 3-Oxopimeloyl-CoA. 3-Hydroxypimeloyl-CoA + NAD+ <=> 3-Oxopimeloyl-CoA + NADH + H+ (R05305, EC 1.1.1.35). Catalysed by 3-hydroxyacyl-CoA dehydrogenase / enoyl-CoA hydratase / 3-hydroxybutyryl-CoA epimerase: J159_01458; 3-hydroxyacyl-CoA dehydrogenase: J159_02160.
* 3-Oxopimeloyl-CoA <=> Glutaryl-CoA. 3-Oxopimeloyl-CoA + CoA <=> Glutaryl-CoA + Acetyl-CoA (R05586, EC 2.3.1.16). Catalysed by acetyl-CoA acyltransferase: J159_02159.
* Biotin <=> Biotinyl-5'-AMP. ATP + Biotin <=> Diphosphate + Biotinyl-5'-AMP (R01074, EC 6.3.4.15). Catalysed by BirA family transcriptional regulator, biotin operon repressor / biotin---[acetyl-CoA-carboxylase] ligase: J159_04146.
* Biotinyl-5'-AMP <=> Holo-[carboxylase]. Biotinyl-5'-AMP + Apo-[carboxylase] <=> AMP + Holo-[carboxylase] (R05145, EC 6.3.4.15). Catalysed by BirA family transcriptional regulator, biotin operon repressor / biotin---[acetyl-CoA-carboxylase] ligase: J159_04146.
* Allantoate <=> (S)-Ureidoglycine. Allantoate + H2O <=> (S)-Ureidoglycine + Ammonia + CO2 (R02423, EC 3.5.3.9). Catalysed by allantoate deiminase: J159_00417.
* Urea <=> Urea-1-carboxylate. ATP + Urea + HCO3- <=> ADP + Orthophosphate + Urea-1-carboxylate (R00774, EC 6.3.4.6). Catalysed by urea/guanidine carboxylase: J159_04458.
* Urea-1-carboxylate <=> CO2. Urea-1-carboxylate + H2O <=> 2 CO2 + 2 Ammonia (R00005, EC 3.5.1.54). Catalysed by allophanate hydrolase: J159_04459.
* HCO3- <=> CO2. HCO3- + H+ <=> CO2 + H2O (R10092, EC 4.2.1.1). Catalysed by carbonic anhydrase: J159_01605, J159_01728, J159_01752; carbonic anhydrase: J159_04206.
* (S)-Ureidoglycine <=> Glycine. (S)-Ureidoglycine + Glyoxylate <=> Glycine + Oxalureate (R10908, EC 2.6.1.112). Catalysed by (S)-ureidoglycine---glyoxylate transaminase: J159_00416.
* alpha-Maltose 1-phosphate <=> Amylose. alpha-Maltose 1-phosphate + Amylose(n) <=> Orthophosphate + Amylose(n+2) (R09994, EC 2.4.99.16). Catalysed by starch synthase (maltosyl-transferring): J159_00269.
* Starch <=> Dextrin. Starch <=> Dextrin + Maltose (R02112, EC 3.2.1.1). Catalysed by alpha-amylase: J159_00920; maltose alpha-D-glucosyltransferase / alpha-amylase: J159_00270.
* Maltodextrin <=> Maltose. Maltodextrin + H2O <=> Maltose (R11262, EC 3.2.1.1). Catalysed by alpha-amylase: J159_00920; maltose alpha-D-glucosyltransferase / alpha-amylase: J159_00270.
* Maltose <=> D-Glucose. Maltose + H2O <=> 2 D-Glucose (R00028, EC 3.2.1.20). Catalysed by alpha-glucosidase: J159_02766, J159_02770, J159_03472.
* Maltose <=> alpha,alpha-Trehalose (R01557, EC 5.4.99.16). Catalysed by maltose alpha-D-glucosyltransferase / alpha-amylase: J159_00270.
* Maltose <=> D-Glucose. Amylose + n D-Glucose <=> n Maltose (R05196, EC 2.4.1.25). Catalysed by 4-alpha-glucanotransferase: J159_00548.
* S-Adenosyl-L-homocysteine <=> S-Inosyl-L-homocysteine. S-Adenosyl-L-homocysteine + H2O <=> S-Inosyl-L-homocysteine + Ammonia (R00193, EC 3.5.4.28). Catalysed by 5-methylthioadenosine/S-adenosylhomocysteine deaminase: J159_02538.
* 7,8-Dihydrobiopterin <=> Biopterin. 7,8-Dihydrobiopterin + NADP+ <=> Biopterin + NADPH + H+ (R12644, EC 1.5.1.33). Catalysed by pteridine reductase: J159_00805.
* Tetrahydrobiopterin <=> Biopterin. Tetrahydrobiopterin + 2 NADP+ <=> Biopterin + 2 NADPH + 2 H+ (R01812, EC 1.5.1.33). Catalysed by pteridine reductase: J159_00805.
* Tetrahydrobiopterin <=> 4a-Hydroxytetrahydrobiopterin. L-Phenylalanine + Tetrahydrobiopterin + Oxygen <=> L-Tyrosine + 4a-Hydroxytetrahydrobiopterin (R07211, EC 1.14.16.1). Catalysed by phenylalanine-4-hydroxylase: J159_00288.
* 4a-Hydroxytetrahydrobiopterin <=> Dihydrobiopterin. 4a-Hydroxytetrahydrobiopterin <=> Dihydrobiopterin + H2O (R04734, EC 4.2.1.96). Catalysed by 4a-hydroxytetrahydrobiopterin dehydratase: J159_02264.
* Tetrahydrobiopterin <=> 7,8-Dihydrobiopterin. Tetrahydrobiopterin + NADP+ <=> 7,8-Dihydrobiopterin + NADPH + H+ (R11765, EC 1.5.1.3, 1.5.1.33). Catalysed by dihydrofolate reductase: J159_00968; pteridine reductase: J159_00805.
* Naringenin <=> Naringenin 7-O-beta-D-glucoside. Naringenin 7-O-beta-D-glucoside + H2O <=> Naringenin + beta-D-Glucose (R13081, EC 3.2.1.21). Catalysed by beta-glucosidase: J159_01591, J159_01937, J159_03237, J159_04020, J159_04363.
* Tyramine <=> 4-Hydroxyphenylacetaldehyde. Tyramine + H2O + Oxygen <=> 4-Hydroxyphenylacetaldehyde + Ammonia + Hydrogen peroxide (R02382, EC 1.4.3.4). Catalysed by monoamine oxidase: J159_03585.
* (S)-4-Hydroxymandelonitrile <=> Dhurrin. Dhurrin + H2O <=> (S)-4-Hydroxymandelonitrile + beta-D-Glucose (R10035, EC 3.2.1.21). Catalysed by beta-glucosidase: J159_01591, J159_01937, J159_03237, J159_04020, J159_04363.
* N-Acylsphingosine <=> Glucosylceramide. Glucosylceramide + H2O <=> D-Glucose + N-Acylsphingosine (R01498, EC 3.2.1.45). Catalysed by glucosylceramidase: J159_01309.
* Reduced FMN <=> FMN. Reduced FMN + NADP+ <=> FMN + NADPH + H+ (R05706, EC 1.5.1.38). Catalysed by FMN reductase: J159_00450, J159_00975.
* Formaldehyde <=> S-(Hydroxymethyl)glutathione. Glutathione + Formaldehyde <=> S-(Hydroxymethyl)glutathione (R06982, EC 4.4.1.22). Catalysed by S-(hydroxymethyl)glutathione synthase: J159_00855.
* S-(Hydroxymethyl)glutathione <=> S-Formylglutathione. S-(Hydroxymethyl)glutathione + NAD+ <=> S-Formylglutathione + NADH + H+ (R06983, EC 1.1.1.284). Catalysed by S-(hydroxymethyl)glutathione dehydrogenase / alcohol dehydrogenase: J159_00770, J159_00854.
* S-Formylglutathione <=> Formate. S-Formylglutathione + H2O <=> Formate + Glutathione (R00527, EC 3.1.2.12). Catalysed by S-formylglutathione hydrolase: J159_00856.
* (GalNAc)2 (GlcA)1 (S)2 <=> DWA-2. G12336 + H2O <=> DWA-2 + N-Acetylgalactosamine 4-sulfate (R07825, EC 3.2.1.35). Catalysed by hyaluronoglucosaminidase: J159_04079.
* Molybdoenzyme molybdenum cofactor <=> Guanylyl molybdenum cofactor. Molybdoenzyme molybdenum cofactor + GTP <=> Guanylyl molybdenum cofactor + Diphosphate (R11581, EC 2.7.7.77). Catalysed by molybdenum cofactor guanylyltransferase: J159_02180.
* Molybdoenzyme molybdenum cofactor <=> Cytidylyl molybdenum cofactor. Molybdoenzyme molybdenum cofactor + CTP <=> Cytidylyl molybdenum cofactor + Diphosphate (R11582, EC 2.7.7.76). Catalysed by molybdenum cofactor cytidylyltransferase: J159_03055.
* Dopamine <=> 3,4-Dihydroxyphenylacetaldehyde. Dopamine + H2O + Oxygen <=> 3,4-Dihydroxyphenylacetaldehyde + Ammonia + Hydrogen peroxide (R04300, EC 1.4.3.4). Catalysed by monoamine oxidase: J159_03585.
* 3-Methoxytyramine <=> 3-Methoxy-4-hydroxyphenylacetaldehyde. 3-Methoxytyramine + H2O + Oxygen <=> 3-Methoxy-4-hydroxyphenylacetaldehyde + Hydrogen peroxide + Ammonia (R04890, EC 1.4.3.4). Catalysed by monoamine oxidase: J159_03585.
* Propanoate <=> Propanoyl-CoA. ATP + Propanoate + CoA <=> AMP + Diphosphate + Propanoyl-CoA (R00925, EC 6.2.1.1). Catalysed by acetyl-CoA synthetase: J159_04308.
* D-Tagatose 6-phosphate <=> D-Tagatose 1,6-bisphosphate. D-Tagatose 6-phosphate + ATP <=> D-Tagatose 1,6-bisphosphate + ADP (R03236, EC 2.7.1.11). Catalysed by ATP-dependent phosphofructokinase / diphosphate-dependent phosphofructokinase: J159_03597.
* myo-Inositol 4-phosphate <=> myo-Inositol. myo-Inositol 4-phosphate + H2O <=> myo-Inositol + Orthophosphate (R01186, EC 3.1.3.25). Catalysed by myo-inositol-1(or 4)-monophosphatase: J159_02545.
* N-Carbamoylputrescine <=> Putrescine. N-Carbamoylputrescine + H2O <=> Putrescine + CO2 + Ammonia (R01152, EC 3.5.1.53). Catalysed by N-carbamoylputrescine amidase: J159_02464.
* 4-Aminobutyraldehyde <=> 4-Aminobutanoate. 4-Aminobutyraldehyde + NADP+ + H2O <=> 4-Aminobutanoate + NADPH + H+ (R01986, EC 1.2.1.3). Catalysed by aldehyde dehydrogenase (NAD+): J159_01006, J159_04369.
* 4-Aminobutyraldehyde <=> 4-Aminobutanoate. 4-Aminobutyraldehyde + NAD+ + H2O <=> 4-Aminobutanoate + NADH + H+ (R02549, EC 1.2.1.3). Catalysed by aldehyde dehydrogenase (NAD+): J159_01006, J159_04369.
* Putrescine <=> 4-Aminobutyraldehyde. Putrescine + Pyruvate <=> 4-Aminobutyraldehyde + L-Alanine (R08714, EC 2.6.1.113). Catalysed by putrescine---pyruvate transaminase: J159_02641.
* L-Noradrenaline <=> 3,4-Dihydroxymandelaldehyde. L-Noradrenaline + H2O + Oxygen <=> 3,4-Dihydroxymandelaldehyde + Ammonia + Hydrogen peroxide (R02532, EC 1.4.3.4). Catalysed by monoamine oxidase: J159_03585.
* 3,4-Dihydroxymandelaldehyde <=> L-Adrenaline. L-Adrenaline + H2O + Oxygen <=> 3,4-Dihydroxymandelaldehyde + Methylamine + Hydrogen peroxide (R02919, EC 1.4.3.4). Catalysed by monoamine oxidase: J159_03585.
* L-Metanephrine <=> 3-Methoxy-4-hydroxyphenylglycolaldehyde. L-Metanephrine + H2O + Oxygen <=> 3-Methoxy-4-hydroxyphenylglycolaldehyde + Hydrogen peroxide + Methylamine (R04894, EC 1.4.3.4). Catalysed by monoamine oxidase: J159_03585.
* 3,4-Dihydroxymandelaldehyde <=> 3,4-Dihydroxyphenylethyleneglycol. 3,4-Dihydroxyphenylethyleneglycol + NAD+ <=> 3,4-Dihydroxymandelaldehyde + NADH + H+ (R04880, EC 1.1.1.1). Catalysed by alcohol dehydrogenase: J159_02991; S-(hydroxymethyl)glutathione dehydrogenase / alcohol dehydrogenase: J159_00770, J159_00854.
* L-Normetanephrine <=> 3-Methoxy-4-hydroxyphenylglycolaldehyde. L-Normetanephrine + H2O + Oxygen <=> 3-Methoxy-4-hydroxyphenylglycolaldehyde + Ammonia + Hydrogen peroxide (R04893, EC 1.4.3.4). Catalysed by monoamine oxidase: J159_03585.
* Creatinine <=> N-Methylhydantoin. Creatinine + H2O <=> N-Methylhydantoin + Ammonia (R02922, EC 3.5.4.21). Catalysed by cytosine/creatinine deaminase: J159_00757.
* L-Glutamate 5-semialdehyde <=> L-Glutamate. L-Glutamate 5-semialdehyde + NAD+ + H2O <=> L-Glutamate + NADH + H+ (R00245, EC 1.2.1.88). Catalysed by RHH-type transcriptional regulator, proline utilization regulon repressor / proline dehydrogenase / delta 1-pyrroline-5-carboxylate dehydrogenase: J159_04040.
* 3'-Phosphoadenylyl sulfate <=> Adenylyl sulfate. 3'-Phosphoadenylyl sulfate + H2O <=> Adenylyl sulfate + Orthophosphate (R00508, EC 3.1.3.7). Catalysed by 3'(2'), 5'-bisphosphate nucleotidase: J159_03227.
* Parapyruvate <=> Pyruvate. Parapyruvate <=> 2 Pyruvate (R00008, EC 4.1.3.17). Catalysed by 4-hydroxy-4-methyl-2-oxoglutarate aldolase: J159_04282.
* D-Galactose <=> D-Galactono-1,4-lactone. D-Galactose + NAD+ <=> D-Galactono-1,4-lactone + NADH + H+ (R01094, EC 1.1.1.48). Catalysed by D-galactose 1-dehydrogenase: J159_00919.
* D-Galactose <=> D-Galactono-1,4-lactone. D-Galactose + NADP+ <=> D-Galactono-1,4-lactone + NADPH + H+ (R01097, EC 1.1.1.48). Catalysed by D-galactose 1-dehydrogenase: J159_00919.
* UDP-L-arabinose <=> UDP-L-arabinofuranose (R09009, EC 5.4.99.9). Catalysed by UDP-galactopyranose mutase: J159_03894.
* Arabinan <=> L-Arabinose. Arabinan + H2O <=> Arabinan + L-Arabinose (R01762, EC 3.2.1.55). Catalysed by alpha-L-arabinofuranosidase: J159_01424.
* Lactose <=> alpha-D-Glucose + D-Galactose. Lactose + H2O <=> alpha-D-Glucose + D-Galactose (R01678, EC 3.2.1.23). Catalysed by beta-galactosidase: J159_00826, J159_01448, J159_04380.
* sn-Glycerol 3-phosphate <=> Glycerone phosphate. sn-Glycerol 3-phosphate + NAD+ <=> Glycerone phosphate + NADH + H+ (R00842, EC 1.1.1.94). Catalysed by glycerol-3-phosphate dehydrogenase (NAD(P)+): J159_00337.
* sn-Glycerol 3-phosphate <=> Glycerone phosphate. sn-Glycerol 3-phosphate + NADP+ <=> Glycerone phosphate + NADPH + H+ (R00844, EC 1.1.1.94). Catalysed by glycerol-3-phosphate dehydrogenase (NAD(P)+): J159_00337.
* sn-Glycerol 3-phosphate <=> Glycerol. ATP + Glycerol <=> ADP + sn-Glycerol 3-phosphate (R00847, EC 2.7.1.30). Catalysed by glycerol kinase: J159_00477.
* sn-Glycerol 3-phosphate <=> Glycerone phosphate. sn-Glycerol 3-phosphate + FAD <=> Glycerone phosphate + FADH2 (R00848, EC 1.1.5.3). Catalysed by glycerol-3-phosphate dehydrogenase: J159_00479.
* 1-Organyl-2-lyso-sn-glycero-3-phosphocholine <=> 1-Radyl-2-acyl-sn-glycero-3-phosphocholine. 1-Radyl-2-acyl-sn-glycero-3-phosphocholine + H2O <=> 1-Organyl-2-lyso-sn-glycero-3-phosphocholine + Carboxylate (R07387, EC 3.1.1.4). Catalysed by phospholipase A1/A2: J159_01606.
* 1,2-Diacyl-sn-glycerol <=> Phosphatidate. ATP + 1,2-Diacyl-sn-glycerol <=> ADP + Phosphatidate (R02240, EC 2.7.1.107). Catalysed by diacylglycerol kinase (ATP): J159_00961.
* N-Acetyl-D-glucosamine 6-phosphate <=> D-Glucosamine 6-phosphate. N-Acetyl-D-glucosamine 6-phosphate + H2O <=> D-Glucosamine 6-phosphate + Acetate (R02059, EC 3.5.1.25). Catalysed by N-acetylglucosamine-6-phosphate deacetylase: J159_00834.
* 3-(Methylthio)propanoate <=> 1,2-Dihydroxy-5-(methylthio)pent-1-en-3-one. 1,2-Dihydroxy-5-(methylthio)pent-1-en-3-one + Oxygen <=> 3-(Methylthio)propanoate + Formate + CO (R07363, EC 1.13.11.53). Catalysed by 1,2-dihydroxy-3-keto-5-methylthiopentene dioxygenase: J159_01983.
* Phytic acid <=> D-myo-Inositol 1,2,4,5,6-pentakisphosphate. Phytic acid + H2O <=> D-myo-Inositol 1,2,4,5,6-pentakisphosphate + Orthophosphate (R03371, EC 3.1.3.8). Catalysed by 3-phytase: J159_02682.
* Phytic acid <=> Inositol 1,2,3,5,6-pentakisphosphate. Phytic acid + H2O <=> Inositol 1,2,3,5,6-pentakisphosphate + Orthophosphate (R03372, EC 3.1.3.26). Catalysed by 4-phytase / acid phosphatase: J159_00675, J159_00935, J159_04260.
* Globotriaosylceramide <=> Globoside. H2O + Globoside <=> N-Acetyl-D-galactosamine + Globotriaosylceramide (R05963, EC 3.2.1.52). Catalysed by hexosaminidase: J159_03235.
* GM3 <=> GM2. GM2 + H2O <=> GM3 + N-Acetyl-D-galactosamine (R06004, EC 3.2.1.52). Catalysed by hexosaminidase: J159_03235.
* Pectate <=> D-Galacturonate. Pectate + H2O <=> D-Galacturonate + Pectate (R01982, EC 3.2.1.15). Catalysed by polygalacturonase: J159_00779, J159_02534.
* Pectate <=> 4-(4-Deoxy-alpha-D-gluc-4-enuronosyl)-D-galacturonate. Pectate <=> 4-(4-Deoxy-alpha-D-gluc-4-enuronosyl)-D-galacturonate + Pectate (R02361, EC 4.2.2.2). Catalysed by pectate lyase: J159_02532, J159_03146, J159_03719.
* 5-Dehydro-4-deoxy-D-glucuronate <=> (4S)-4,6-Dihydroxy-2,5-dioxohexanoate (R04383, EC 5.3.1.17). Catalysed by 4-deoxy-L-threo-5-hexosulose-uronate ketol-isomerase: J159_00282.
* Ethanolamine <=> Acetaldehyde. Ethanolamine <=> Acetaldehyde + Ammonia (R00749, EC 4.3.1.7). Catalysed by ethanolamine ammonia-lyase large subunit: J159_02524; ethanolamine ammonia-lyase small subunit: J159_02525.
* CDP-diacylglycerol <=> Phosphatidylglycerophosphate. CDP-diacylglycerol + sn-Glycerol 3-phosphate <=> CMP + Phosphatidylglycerophosphate (R01801, EC 2.7.8.5). Catalysed by CDP-diacylglycerol---glycerol-3-phosphate 3-phosphatidyltransferase: J159_00632, J159_02241.
* Cardiolipin <=> Phosphatidylglycerol. 2 Phosphatidylglycerol <=> Cardiolipin + Glycerol (R07390, EC 2.7.8.-). Catalysed by cardiolipin synthase A/B: J159_00125, J159_04280, J159_04442.
* Cardiolipin <=> Phosphatidylglycerol. Phosphatidylglycerol + Phosphatidylethanolamine <=> Cardiolipin + Ethanolamine (R11062, EC 2.7.8.-). Catalysed by cardiolipin synthase C: J159_03037.
* D-Glucose 6-phosphate <=> D-Glucose. ATP + D-Glucose <=> ADP + D-Glucose 6-phosphate (R00299, EC 2.7.1.2). Catalysed by glucokinase: J159_02217, J159_03231, J159_03277.
* D-Glucose 6-phosphate <=> D-Fructose 6-phosphate (R00771, EC 5.3.1.9). Catalysed by glucose-6-phosphate isomerase: J159_01933.
* Lactosylceramide <=> Glucosylceramide. Lactosylceramide + H2O <=> Glucosylceramide + D-Galactose (R03355, EC 3.2.1.23). Catalysed by beta-galactosidase: J159_00826, J159_01448, J159_04380.
* Lactosylceramide sulfate <=> Gangliotriaosylceramide-II3 sulfate. Gangliotriaosylceramide-II3 sulfate + H2O <=> Lactosylceramide sulfate + N-Acetyl-D-galactosamine (R12963, EC 3.2.1.52). Catalysed by hexosaminidase: J159_03235.
* Glutathione <=> Cys-Gly. Glutathione + H2O <=> Cys-Gly + L-Glutamate (R00494, EC 3.4.19.13). Catalysed by gamma-glutamyltranspeptidase / glutathione hydrolase: J159_02686, J159_03610.
* Cys-Gly <=> Glycine + L-Cysteine. Cys-Gly + H2O <=> L-Cysteine + Glycine (R00899, EC 3.4.11.1). Catalysed by leucyl aminopeptidase: J159_03713, J159_04114.
* Glutathione <=> (5-L-Glutamyl)-L-amino acid. Glutathione + L-Amino acid <=> Cys-Gly + (5-L-Glutamyl)-L-amino acid (R01262, EC 2.3.2.2). Catalysed by gamma-glutamyltranspeptidase / glutathione hydrolase: J159_02686, J159_03610.
* Glutathione <=> R-S-Glutathione. RX + Glutathione <=> Halide + R-S-Glutathione (R03522, EC 2.5.1.18). Catalysed by glutathione S-transferase: J159_01018, J159_01131, J159_01437, J159_01604, J159_01617, J159_02383, J159_02554, J159_02624, J159_03362, J159_03969, J159_04485.
* R-S-Glutathione <=> R-S-Cysteinylglycine. R-S-Glutathione + H2O <=> R-S-Cysteinylglycine + L-Glutamate (R03916, EC 2.3.2.2). Catalysed by gamma-glutamyltranspeptidase / glutathione hydrolase: J159_02686, J159_03610.
* R-S-Cysteinylglycine <=> S-Substituted L-cysteine. R-S-Cysteinylglycine + H2O <=> S-Substituted L-cysteine + Glycine (R04951, EC 3.4.11.1). Catalysed by leucyl aminopeptidase: J159_03713, J159_04114.
* Glutathione disulfide <=> Glutathione. 2 Glutathione + NADP+ <=> Glutathione disulfide + NADPH + H+ (R00115, EC 1.8.1.7). Catalysed by glutathione reductase (NADPH): J159_02915.
* Glutathione disulfide <=> Glutathione. Hydrogen peroxide + 2 Glutathione <=> Glutathione disulfide + 2 H2O (R00274, EC 1.11.1.9). Catalysed by glutathione peroxidase: J159_01600, J159_01698, J159_04479.
* Glutathione disulfide <=> Glutathione. 2 Glutathione + ROOH <=> Glutathione disulfide + H2O + ROH (R12578, EC 1.11.1.27). Catalysed by glutaredoxin/glutathione-dependent peroxiredoxin: J159_01281.
* L-Fuculose 1-phosphate <=> Glycerone phosphate. L-Fuculose 1-phosphate <=> Glycerone phosphate + (S)-Lactaldehyde (R02262, EC 4.1.2.17). Catalysed by L-fuculose-phosphate aldolase: J159_04374.

Name of this pathway: Metabolic pathways - Xanthomonas citri pv. citri UI7
KEGG pathway xcu01100
